One subsystem of AGORA 1.03 Bacteroides ovatus SD CC 2a, a genome-scale metabolic model of Bacteroides ovatus SD CC 2a: 27 reactions and 12 genes.

1. dihydroxy-acid dehydratase (2,3-dihydroxy-3-methylbutanoate), EC 4.2.1.9
   (R)-2,3-Dihydroxy-3-methylbutanoate => 3-methyl-2-oxobutanoate + H2O  (cytosol)
   Genes: 702444.3.peg.1114

2. 3-methyl-2-oxobutanoate synthase
   3-Carboxy-3-hydroxy-4-methylpentanoate + CoA + H+ <=> 3-methyl-2-oxobutanoate + Acetyl-CoA + H2O  (cytosol)
   Genes: 702444.3.peg.3119

3. Valine Transaminase, EC 2.6.1.42, 2.6.1.6
   2-Oxoglutarate + L-valine <=> 3-methyl-2-oxobutanoate + L-glutamate(1-)  (cytosol)
   Genes: 702444.3.peg.2348

4. Isoleucine Transaminase, EC 2.6.1.42
   2-Oxoglutarate + L-isoleucine <=> 3-methyl-2-oxopentanoate + L-glutamate(1-)  (cytosol)
   Genes: 702444.3.peg.2348

5. Leucine Transaminase, EC 2.6.1.42, 2.6.1.6, 2.6.1.67
   2-Oxoglutarate + L-leucine <=> 4-methyl-2-oxopentanoate + L-glutamate(1-)  (cytosol)
   Genes: 702444.3.peg.2348

6. citramalate synthase
   Acetyl-CoA + H2O + pyruvate => (R)-2-Methylmalate + CoA + H+  (cytosol)
   Genes: 702444.3.peg.3122

7. (R)-2-methylmalate dehydratase
   (R)-2-Methylmalate <=> 2-Methylmaleate + H2O  (cytosol)

8. 3-isopropylmalate/(R)-2-methylmalate dehydratase
   2-Methylmaleate + H2O <=> D-erythro-3-Methylmalate  (cytosol)

9. (2R,3S)-3-methylmalate:NAD+ oxidoreductase
   D-erythro-3-Methylmalate + NAD+ => 2-Oxobutanoate + CO2 + NADH  (cytosol)

10. (S)-2-Aceto-2-hydroxybutanoate pyruvate-lyase (carboxylating)
   2-Oxobutanoate + Hydroxy ethyl Thiamin diphosphate <=> (S)-2-Aceto-2-hydroxybutanoate + Thiamine diphosphate  (cytosol)
   Genes: 702444.3.peg.1115 and 702444.3.peg.1116

11. (S)-2-Aceto-2-hydroxybutanoate isomerase
   (S)-2-Aceto-2-hydroxybutanoate <=> (R)-3-Hydroxy-3-methyl-2-oxopentanoate  (cytosol)
   Genes: 702444.3.peg.803

12. (R)-2,3-Dihydroxy-3-methylpentanoate:NADP+ oxidoreductase
   (R)-2,3-Dihydroxy-3-methylpentanoate + NADP+ <=> (R)-3-Hydroxy-3-methyl-2-oxopentanoate + H+ + NADPH  (cytosol)
   Genes: 702444.3.peg.803

13. ketol-acid reductoisomerase (2-Acetolactate), EC 1.1.1.86
   (S)-2-Aceto-2-hydroxybutanoate + H+ + NADPH <=> (R)-2,3-Dihydroxy-3-methylpentanoate + NADP+  (cytosol)
   Genes: 702444.3.peg.803

14. Dihydroxy-acid dehydratase (2,3-dihydroxy-3-methylpentanoate), EC 4.2.1.9
   (R)-2,3-Dihydroxy-3-methylpentanoate => 3-methyl-2-oxopentanoate + H2O  (cytosol)
   Genes: 702444.3.peg.1114

15. pyruvatethiamin diphosphate acetaldehydetransferase
   H+ + pyruvate + Thiamine diphosphate => CO2 + Hydroxy ethyl Thiamin diphosphate  (cytosol)
   Genes: 702444.3.peg.1115 and 702444.3.peg.1116

16. 2-Acetolactate pyruvate-lyase (carboxylating), EC 2.2.1.6
   (S)-2-Acetolactate + Thiamine diphosphate <=> Hydroxy ethyl Thiamin diphosphate + pyruvate  (cytosol)
   Genes: 702444.3.peg.1115 and 702444.3.peg.1116

17. Lipoamide synthase
   S-Acetyldihydrolipoamide + Thiamine diphosphate => Hydroxy ethyl Thiamin diphosphate + lipoamide  (cytosol)

18. 3-isopropylmalate dehydrogenase (EC 1.1.1.85)
   3-Carboxy-2-hydroxy-4-methylpentanoate + NAD+ <=> 3-Carboxy-4-methyl-2-oxopentanoate + H+ + NADH  (cytosol)
   Genes: 702444.3.peg.2693

19. 2-Oxo-4-methyl-3-carboxypentanoate decarboxylation, EC 1.1.1.85
   3-Carboxy-4-methyl-2-oxopentanoate + H+ => 4-methyl-2-oxopentanoate + CO2  (cytosol)

20. 3-isopropylmalate dehydratase, EC 4.2.1.33
   3-Carboxy-2-hydroxy-4-methylpentanoate <=> 2-Isopropylmaleate + H2O  (cytosol)
   Genes: 702444.3.peg.3120 and 702444.3.peg.3121

21. 2-isopropylmalate hydratase, EC 4.2.1.33
   2-Isopropylmaleate + H2O <=> 3-Carboxy-3-hydroxy-4-methylpentanoate  (cytosol)
   Genes: 702444.3.peg.3120 and 702444.3.peg.3121

22. ketol-acid reductoisomerase (2,3-dihydroxy-3-methylbutanoate), EC 1.1.1.383, 1.1.1.86
   (R)-2,3-Dihydroxy-3-methylbutanoate + NADP+ <=> (S)-2-Acetolactate + H+ + NADPH  (cytosol)
   Genes: 702444.3.peg.803

23. (S)-2-Acetolactate isomerase
   (S)-2-Acetolactate <=> 2-Oxo-3-hydroxyisovalerate  (cytosol)
   Genes: 702444.3.peg.803

24. ketol-acid reductoisomerase (2,3-dihydroxy-3-methylbutanoate)
   (R)-2,3-Dihydroxy-3-methylbutanoate + NADP+ <=> 2-Oxo-3-hydroxyisovalerate + H+ + NADPH  (cytosol)
   Genes: 702444.3.peg.803

25. Leucine oxidation by gut bacteria
   2 H2O + 3 L-leucine => CO2 + 2 Isocaproate + Isovalerate, 3-Methylbutanoate + 3 Ammonium  (cytosol)

26. Methylmalonyl Coenzyme A Decarboxylase, EC 4.1.1.41, 4.1.1.9
   H+ + (S)-methylmalonyl-CoA(5-) => CO2 + Propanoyl-CoA  (cytosol)
   Genes: 702444.3.peg.1829 and 702444.3.peg.1832

27. Valine oxidation by gut bacteria
   4 H2O + 5 L-valine => CO2 + H+ + 6 Isobutyrate, 2-Methylpropanoate + 5 Ammonium  (cytosol)

Genes: 702444.3.peg.803, 702444.3.peg.3119, 702444.3.peg.1115, 702444.3.peg.1116, 702444.3.peg.3122, 702444.3.peg.1114, 702444.3.peg.2348, 702444.3.peg.2693, 702444.3.peg.3120, 702444.3.peg.3121, 702444.3.peg.1829, 702444.3.peg.1832

Subsystem: Valine, leucine, and isoleucine metabolism